Cholesterol metabolism in Acinetobacter baumannii UMB001
Subsystem of AGORA2 Acinetobacter baumannii UMB001, a genome-scale metabolic model of Acinetobacter baumannii UMB001, version 2.01. It holds 3 reactions and 2 genes.

1. Dimethylallyltranstransferase (DMATT), EC 2.5.1.1
   Dimethylallyl diphosphate + Isopentenyl diphosphate => Geranyl diphosphate + Diphosphate  (cytosol)
   Genes: unknown genes and UMB001_RS0108185

2. Geranyltranstransferase (GRTT), EC 2.5.1.10
   Geranyl diphosphate + Isopentenyl diphosphate => Farnesyl diphosphate + Diphosphate  (cytosol)
   Genes: unknown genes and UMB001_RS0108185

3. Farnesyltranstransferase (Trans, Trans, Cis-Geranylgeranyl Diphosphate-Generating) (FT), EC 2.5.1.-
   Farnesyl diphosphate + Isopentenyl diphosphate => Diphosphate + trans,trans,cis-Geranylgeranyl diphosphate  (cytosol)
   Genes: UMB001_RS0109105

Genes: UMB001_RS0108185, UMB001_RS0109105